Polyketide sugar unit biosynthesis in Mycobacterium canettii CIPT 140060008
Subsystem of Path2Models BMID000000142460, a genome-scale metabolic model of Mycobacterium canettii CIPT 140060008. It holds 4 reactions and 5 genes.
The model assigns no subsystems; reactions are grouped by the KEGG pathway of their KEGG reaction, so a group may be only a fragment of its pathway. Arrows are two-way because the pipeline did not curate directions.

1. dTDP-6-deoxy-L-talose:NADP+ 4-oxidoreductase (MNXR19172_i), EC 1.1.1.133, 1.1.1.134
   H(+) + dTDP-4-dehydro-6-deoxy-L-mannose(2-) + NADPH <=> NADP(+) + dTDP-6-deoxy-beta-L-mannose  (intracellular)
   Genes: BN44_70053

2. dTDP-4-dehydro-6-deoxy-D-glucose 3,5-epimerase (MNXR20325_i), EC 5.1.3.13
   dTDP-4-dehydro-6-deoxy-L-mannose(2-) <=> dTDP-4-dehydro-6-deoxy-alpha-D-glucose  (intracellular)
   Genes: BN44_80142

3. dTDPglucose 4,6-hydro-lyase (MNXR5009_i), EC 4.2.1.46
   H2O + dTDP-4-dehydro-6-deoxy-alpha-D-glucose <=> dTDP-alpha-D-glucose  (intracellular)
   Genes: BN44_120192 or BN44_80141

4. dTTP:alpha-D-glucose-1-phosphate thymidylyltransferase (MNXR31449_i), EC 2.7.7.24, 2.7.7.33
   H(+) + diphosphate(3-) + dTDP-alpha-D-glucose <=> H(+) + dTTP(3-) + alpha-D-glucose 1-phosphate(2-)  (intracellular)
   Genes: BN44_10374

Genes: BN44_70053, BN44_80142, BN44_120192, BN44_80141, BN44_10374